AGORA2 Staphylococcus aureus M0154, a genome-scale metabolic model of Staphylococcus aureus M0154: subsystems with one or two reactions

Polycyclic aromatic hydrocarbon degradation
1. Salicylate hydroxylase (EC 1.14.13.1)
   1-Hydroxy-2-naphthoate + 2 H+ + NADH + O2 → 1,2-Naphthalenediol + CO2 + H2O + NAD+  (cytosol)
   Genes: UG7_RS06100
2. salicylate,NADH:oxygen oxidoreductase (1-hydroxylating, decarboxylating), EC 1.14.13.1
   H+ + NADH + O2 + Salicylic acid, o-Hydroxybenzoic acid → Catechol + CO2 + H2O + NAD+  (cytosol)
   Genes: UG7_RS06100

Benzoate degradation
1. 4-oxalocrotonate tautomerase, EC 5.3.2.6
   2-Hydroxymuconate ⇌ 4-Oxalocrotonate  (cytosol)
   Genes: UG7_RS14725

Vitamin B6 metabolism
1. 4-Hydroxy-L-threonine synthase, EC 4.2.3.1
   H2O + O-Phospho-4-hydroxy-L-threonine → 4-Hydroxy-L-threonine + phosphate  (cytosol)
   Genes: UG7_RS14565
2. Pyridoxine biosynthesis glutamine amidotransferase, EC 2.4.2.-
   Glyceraldehyde 3-phosphate + L-glutamine + D-ribulose 5-phosphate(2-) → L-glutamate + 3 H2O + H+ + phosphate + Pyridoxal 5-phosphate  (cytosol)
   Genes: UG7_RS10630 or UG7_RS10625

Aminobenzoate degradation
1. 4-Nitrophenyl phosphate phosphohydrolase, EC 3.1.3.1, 3.1.3.2, 3.1.3.41
   4-nitrophenyl phosphate(2-) + H2O → H+ + phosphate + 4-Hydroxynitrobenzene, p-Nitrophenol  (cytosol)
   Genes: UG7_RS07685
2. Acylamide aminohydrolase, EC 3.5.1.4
   Benzamide + H2O → benzoate + Ammonium  (cytosol)
   Genes: UG7_RS04755

Methane metabolism
1. D-arabino-3-Hexulose 6-phosphate formaldehyde-lyase, EC 4.1.2.43
   formaldehyde + D-ribulose 5-phosphate(2-) ⇌ D-arabino-6-Phospho-hex-3-ulose  (cytosol)
   Genes: UG7_RS10880
2. 6-phospho-3-hexuloisomerase, EC 5.3.1.27
   D-arabino-6-Phospho-hex-3-ulose ⇌ D-Fructose 6-phosphate  (cytosol)
   Genes: UG7_RS10885

Oxidative phosphorylation
1. Cytochrome Cbb3 oxidase (Ubiquinol), EC 1.10.3.10
   4 H+ [cytosol] + 0.5 O2 [cytosol] + Ubiquinol-8 [cytosol] → H2O [cytosol] + 4 H+ [extracellular space] + Ubiquinone-8 [cytosol]
   Genes: 1158512.3.979_10.peg or 1158512.3.980_9.peg or 1158512.3.981_11.peg or 1158512.3.982_12.peg
2. Inorganic Diphosphatase, EC 3.6.1.1
   H2O + Diphosphate → H+ + 2 phosphate  (cytosol)
   Genes: UG7_RS04315

tRNA Charging
1. glutamyl-tRNA reductase, EC 1.2.1.70
   L-Glutamyl-tRNA(Glu) + H+ + NADPH → L-Glutamate 1-semialdehyde + NADP+ + tRNA (Glu)  (cytosol)
   Genes: UG7_RS16220
2. Glutamyl-tRNA synthetase, EC 6.1.1.17
   ATP + L-glutamate + tRNA (Glu) → AMP + L-Glutamyl-tRNA(Glu) + Diphosphate  (cytosol)
   Genes: UG7_RS10670

Miscellaneous
1. Carboxylic Acid Dissociation, EC 4.2.1.1
   CO2 + H2O ⇌ H+ + Bicarbonate  (cytosol)

Selenoamino acid metabolism
1. Cystathionine Gamma-Lyase, EC 4.4.1.1
   H2O + selenomethionine ⇌ 2-Oxobutanoate + Methaneselenol + Ammonium  (cytosol)
   Genes: 1158512.3.381.peg

Biosynthesis of siderophore group nonribosomal peptides
1. isochorismatase, EC 3.3.2.1
   H2O + Isochorismate → 2,3-Dihydro-2,3-dihydroxybenzoate + Pyruvate  (cytosol)
   Genes: UG7_RS07775

Nitrogen metabolism
1. nitric oxide dioxygenase, EC 1.14.12.17
   NADH + 2 Nitric oxide + 2 O2 → H+ + NAD+ + 2 Nitrate  (cytosol)
   Genes: 1158512.3.184_88.peg
2. nitric oxide dioxygenase, EC 1.14.12.17
   NADPH + 2 Nitric oxide + 2 O2 → H+ + NADP+ + 2 Nitrate  (cytosol)
   Genes: 1158512.3.184_88.peg

Lipoate metabolism
1. RE1944, EC 2.3.1.65
   ATP + Lipoate ⇌ lipoyl-AMP(1-) + Diphosphate  (cytosol)
   Genes: UG7_RS09615 or UG7_RS13065

Sulfur metabolism
1. sulfite reductase (NADPH2), EC 1.8.1.2
   5 H+ + 3 NADPH + Sulfite → 3 H2O + Hydrogen sulfide + 3 NADP+  (cytosol)
   Genes: 1158512.3.2554_15.peg
2. Thioredoxin reductase (EC 1.8.1.9)
   H+ + NADPH + Oxidized thioredoxin ⇌ NADP+ + Reduced thioredoxin  (cytosol)
   Genes: UG7_RS15285 or UG7_RS06435 or UG7_RS11825

Others
1. Peptide-methionine thioredoxin-disulfide S-oxidoreductase
   H2O + Peptide-L-methionine + Oxidized thioredoxin ⇌ Peptide-L-methionine (R)-S-oxide + Reduced thioredoxin  (cytosol)
   Genes: UG7_RS15020